Organism: Bos taurus
Category: Metabolic

## Steps
1. NADH + Dihydroxyacetone phosphate + Hydrogen Ion => NAD + Glycerol 3-phosphate; enzyme: Glycerol-3-phosphate dehydrogenase [NAD(+)], cytoplasmic (GPD1)
2. Glycerol 3-phosphate + Stearidonoyl-CoA => Coenzyme A + LPA(18:4(6Z,9Z,12Z,15Z)/0:0); enzyme: Dihydroxyacetone phosphate acyltransferase (GNPAT)
3. Transport: LPA(18:4(6Z,9Z,12Z,15Z)/0:0) [Mitochondrial Outer Membrane] => LPA(18:4(6Z,9Z,12Z,15Z)/0:0) [Endoplasmic Reticulum Membrane]
4. Eicosanoyl-CoA + LPA(18:4(6Z,9Z,12Z,15Z)/0:0) => Coenzyme A + PA(18:4(6Z,9Z,12Z,15Z)/20:0); enzyme: 1-acyl-sn-glycerol-3-phosphate acyltransferase alpha (AGPAT1)
5. Water + PA(18:4(6Z,9Z,12Z,15Z)/20:0) => DG(18:4(6Z,9Z,12Z,15Z)/20:0/0:0) + Phosphate; enzyme: Lipin 1 (LPIN1)
6. DG(18:4(6Z,9Z,12Z,15Z)/20:0/0:0) + Docosadienoyl-CoA => Coenzyme A + TG(18:4(6Z,9Z,12Z,15Z)/20:0/22:2(13Z,16Z)); enzyme: Diacylglycerol O-acyltransferase 1 (DGAT1)

## Linked pathways
Glycolysis via Dihydroxyacetone phosphate

## Proteins
Glycerol-3-phosphate dehydrogenase [NAD(+)], cytoplasmic (GPD1, Q5EA88); Dihydroxyacetone phosphate acyltransferase (GNPAT, A4IF87); Lipin 1 (LPIN1, E1BPE8); Diacylglycerol O-acyltransferase 1 (DGAT1, Q8MK44); 1-acyl-sn-glycerol-3-phosphate acyltransferase alpha (AGPAT1, Q95JH2)

## Metabolites
Coenzyme A; DG(18:4(6Z,9Z,12Z,15Z)/20:0/0:0); Dihydroxyacetone phosphate; Docosadienoyl-CoA; Eicosanoyl-CoA; Glycerol 3-phosphate; Hydrogen Ion; LPA(18:4(6Z,9Z,12Z,15Z)/0:0); NAD; NADH; PA(18:4(6Z,9Z,12Z,15Z)/20:0); Phosphate; Stearidonoyl-CoA; TG(18:4(6Z,9Z,12Z,15Z)/20:0/22:2(13Z,16Z)); Water

## Summary
A triglyceride (TG, triacylglycerol, TAG, or triacylglyceride) is an ester derived from glycerol and three fatty acids. Triglycerides are the main constituents of body fat in humans and other animals, as well as vegetable fat. They are also present in the blood to enable the bidirectional transference of adipose fat and blood glucose from the liver, and are a major component of human skin oils (Wikipedia). De novo biosynthesis of triglycerides is also known as the phosphatidic acid pathway, and it is mainly associated with the liver and adipose tissue. All membrane-localized enzymes are coloured dark green in the image. First, dihydroxyacetone phosphate (or glycerone phosphate) from glycolysis is used by the cytosolic enzyme glycerol-3-phosphate dehydrogenase [NAD(+)] to synthesize sn-glycerol 3-phosphate. Second, the mitochondrial outer membrane enzyme glycerol-3-phosphate acyltransferase esterifies an acyl-group to the sn-1 position of sn-glycerol 3-phosphate to form 1-acyl-sn-glycerol 3-phosphate (lysophosphatidic acid or LPA). The next three steps are localized to the endoplasmic reticulum membrane. The enzyme 1-acyl-sn-glycerol-3-phosphate acyltransferase converts LPA into phosphatidic acid (1,2-diacyl-sn-glycerol 3-phosphate) by esterifying an acyl-group to the sn-2 position of the glycerol backbone. Next, magnesium-dependent phosphatidate phosphatase catalyzes the conversion of phosphatidic acid into diacylglycerol. Last, the enzyme diacylglycerol O-acyltransferase synthesizes triacylglycerol from diacylglycerol and a fatty acyl-CoA.

## References
PMID 8944226

Pathway: De Novo Triacylglycerol Biosynthesis TG(18:4(6Z,9Z,12Z,15Z)/20:0/22:2(13Z,16Z)) (SMP0076039, PW077055)